Pathway: Biotin metabolism - Acinetobacter sp. NCu2D-2
KEGG pathway aciu00780
Organism: Acinetobacter sp. NCu2D-2 (Prokaryotes > Bacteria > other Gammaproteobacteria > Acinetobacter)
Projected from a reference pathway through KEGG orthologs, so not all of it need apply to this organism.
Class: Metabolism > Metabolism of cofactors and vitamins

Biotin (vitamin H or vitamin B7) is the essential cofactor of biotin-dependent carboxylases, such as pyruvate carboxylase and acetyl-CoA carboxylase. Mammals cannot synthesize biotin, while in bacteria, fungi, and plants it is synthesized from pimelate thioester through different pathways. In E. coli and many organisms, pimelate thioester is derived from malonyl-ACP. The pathway starts with the methylation to malonyl-ACP methyl ester, followed by the fatty acid chain elongation cycle to form pimeloyl-ACP methyl ester, which is then demethylated to form pimeloyl-ACP. Pimeloyl-ACP is converted to biotin through the final four steps in the biotin bicyclic ring assembly, which are conserved among biotin-producing organisms. In B. subtilis, biotin is derived from pimeloyl-ACP formed by oxidative cleavage of long-chain acyl-ACPs. Some bacteria synthesize biotin from pimeloyl-CoA derived from pimelate. Biotin is covalently attached to biotin-dependent carboxylase by biotin protein ligase, also known as holocarboxylase synthase in mammals, to form an active holocarboxylase. After degradation of the biotinylated carboxylase into biocytin, it is further degraded by biotinidase to release free biotin, which is recycled in holocarboxylase synthesis. Biotin is catabolized by beta-oxidation of the valeric acid side chain or oxidation of sulfur in the heterocyclic ring.

## Pimeloyl-ACP biosynthesis, BioC-BioH pathway, malonyl-ACP => pimeloyl-ACP (module M00572, partly present)
1. Malonyl-[acyl-carrier protein] => Malonyl-[acp] methyl ester. Reaction R09543. No gene is listed for this step.
2. Malonyl-[acp] methyl ester => 3-Ketoglutaryl-[acp] methyl ester. Malonyl-[acp] methyl ester + Malonyl-[acyl-carrier protein] <=> 3-Ketoglutaryl-[acp] methyl ester + CO2 + Acyl-carrier protein (R10115, EC 2.3.1.41). Catalysed by 3-oxoacyl-[acyl-carrier-protein] synthase I: A3K93_02585.
3. 3-Ketoglutaryl-[acp] methyl ester => 3-Hydroxyglutaryl-[acp] methyl ester. 3-Ketoglutaryl-[acp] methyl ester + NADPH + H+ <=> 3-Hydroxyglutaryl-[acp] methyl ester + NADP+ (R10116, EC 1.1.1.100). Catalysed by 3-oxoacyl-[acyl-carrier protein] reductase: A3K93_06890, A3K93_14225, A3K93_02540.
4. 3-Hydroxyglutaryl-[acp] methyl ester => Enoylglutaryl-[acp] methyl ester. 3-Hydroxyglutaryl-[acp] methyl ester <=> Enoylglutaryl-[acp] methyl ester + H2O (R10117, EC 4.2.1.59). Catalysed by 3-hydroxyacyl-[acyl-carrier-protein] dehydratase: A3K93_05290.
5. Enoylglutaryl-[acp] methyl ester => Glutaryl-[acp] methyl ester. Enoylglutaryl-[acp] methyl ester + NADPH + H+ <=> Glutaryl-[acp] methyl ester + NADP+ (R10118, EC 1.3.1.10). Catalysed by enoyl-[acyl-carrier protein] reductase I: A3K93_01720.
6. Glutaryl-[acp] methyl ester => 3-Ketopimeloyl-[acp] methyl ester. Glutaryl-[acp] methyl ester + Malonyl-[acyl-carrier protein] <=> 3-Ketopimeloyl-[acp] methyl ester + CO2 + Acyl-carrier protein (R10119, EC 2.3.1.41). Catalysed by 3-oxoacyl-[acyl-carrier-protein] synthase I: A3K93_02585.
7. 3-Ketopimeloyl-[acp] methyl ester => 3-Hydroxypimeloyl-[acp] methyl ester. 3-Ketopimeloyl-[acp] methyl ester + NADPH + H+ <=> 3-Hydroxypimeloyl-[acp] methyl ester + NADP+ (R10120, EC 1.1.1.100). Catalysed by 3-oxoacyl-[acyl-carrier protein] reductase: A3K93_06890, A3K93_14225, A3K93_02540.
8. 3-Hydroxypimeloyl-[acp] methyl ester => Enoylpimeloyl-[acp] methyl ester. 3-Hydroxypimeloyl-[acp] methyl ester <=> Enoylpimeloyl-[acp] methyl ester + H2O (R10121, EC 4.2.1.59). Catalysed by 3-hydroxyacyl-[acyl-carrier-protein] dehydratase: A3K93_05290.
9. Enoylpimeloyl-[acp] methyl ester => Pimeloyl-[acyl-carrier protein] methyl ester. Enoylpimeloyl-[acp] methyl ester + NADPH + H+ <=> Pimeloyl-[acyl-carrier protein] methyl ester + NADP+ (R10122, EC 1.3.1.10). Catalysed by enoyl-[acyl-carrier protein] reductase I: A3K93_01720.
10. Pimeloyl-[acyl-carrier protein] methyl ester => Pimeloyl-[acyl-carrier protein]. Reaction R09725. No gene is listed for this step.

## Further reactions
* Dethiobiotin => Biotin. Dethiobiotin + Sulfur donor + 2 S-Adenosyl-L-methionine + 2 e- + 2 H+ <=> Biotin + 2 L-Methionine + 2 5'-Deoxyadenosine (R01078, EC 2.8.1.6). Catalysed by biotin synthase: A3K93_07305.
* Biotin => Biotinyl-5'-AMP. ATP + Biotin <=> Diphosphate + Biotinyl-5'-AMP (R01074, EC 6.3.4.15). Catalysed by BirA family transcriptional regulator, biotin operon repressor / biotin---[acetyl-CoA-carboxylase] ligase: A3K93_02440.
* Biotinyl-5'-AMP => Holo-[carboxylase]. Biotinyl-5'-AMP + Apo-[carboxylase] <=> AMP + Holo-[carboxylase] (R05145, EC 6.3.4.15). Catalysed by BirA family transcriptional regulator, biotin operon repressor / biotin---[acetyl-CoA-carboxylase] ligase: A3K93_02440.
